Fatty acid biosynthesis in an organism or community that the file does not name
Subsystem of outputA (diCenzo-GC/Tn-Core), a genome-scale metabolic model of an organism or community that the file does not name. It holds 31 reactions and 12 genes.
The model file names no subsystems; reactions are grouped by the subsystem or pathway that their identifiers have in BiGG, VMH, KEGG or MetaCyc, so a group may be only a fragment of its pathway.

- D-3-Hydroxyhexanoyl-[acp] <=> H2O + (2E)-Hexenoyl-[acp] in the cytosol. (3R)-3-Hydroxybutanoyl-[acyl-carrier-protein] hydro-lyase (EC 2.3.1.85, 2.3.1.86, 4.2.1.58), encoded by smc02092 or smc00328.
- H+ + NADH + (2E)-Hexenoyl-[acp] => NAD + Hexanoyl-ACP in the cytosol. Hexanoyl-[acyl-carrier protein]:malonyl-CoA (EC 1.3.1.9, 2.3.1.86), encoded by smc00005 or smc00326.
- H+ + Malonyl-acyl-carrierprotein- + Hexanoyl-ACP => CO2 + ACP + 3-oxooctanoyl-acp in the cytosol. hexanoyl-[acyl-carrier protein]:malonyl-[acyl-carrier-protein] (EC 2.3.1.179, 2.3.1.180, 2.3.1.41), encoded by (smc01785 and (smc00574 or smc04273 or smc04275)) or smc00327.
- NADP + (R)-3-Hydroxyoctanoyl-[acyl-carrier protein] <=> H+ + NADPH + 3-oxooctanoyl-acp in the cytosol. (3R)-3-Hydroxyoctanoyl-[acyl-carrier-protein]:NADP+ oxidoreductase (EC 1.1.1.100, 2.3.1.85, 2.3.1.86), encoded by smc00572.
- H+ + Malonyl-acyl-carrierprotein- + Dodecanoyl-ACP <=> CO2 + ACP + 3-oxotetradecanoyl-acp in the cytosol. dodecanoyl-[acyl-carrier-protein]:malonyl-[acyl-carrier-protein] (EC 2.3.1.179, 2.3.1.180, 2.3.1.41), encoded by (smc01785 and (smc00574 or smc04273 or smc04275)) or smc00327.
- NADP + HMA <=> H+ + NADPH + 3-oxotetradecanoyl-acp in the cytosol. (3R)-3-Hydroxytetradecanoyl-[acyl-carrier-protein]:NADP+ (EC 1.1.1.100, 2.3.1.85, 2.3.1.86), encoded by smc00572.
- Acetyl-CoA + ACP <=> CoA + Acetyl-ACP in the cytosol. acetyl-CoA:[acyl-carrier-protein] S-acetyltransferase (EC 2.3.1.179, 2.3.1.180, 2.3.1.38), encoded by (smc01785 and (smc00574 or smc04273 or smc04275)) or smc00327.
- H+ + Malonyl-acyl-carrierprotein- + Acetyl-ACP <=> CO2 + ACP + Acetoacetyl-ACP in the cytosol. Acyl-[acyl-carrier-protein]:malonyl-[acyl-carrier-protein] (EC 2.3.1.179, 2.3.1.180, 2.3.1.41), encoded by (smc01785 and (smc00574 or smc04273 or smc04275)) or smc00327.
- NADP + (R)-3-Hydroxybutanoyl-[acyl-carrier protein] <=> H+ + NADPH + Acetoacetyl-ACP in the cytosol. (3R)-3-Hydroxybutanoyl-[acyl-carrier protein]:NADP+ oxidoreductase (EC 1.1.1.100, 2.3.1.85, 2.3.1.86), encoded by smc00572.
- ACP + Malonyl-CoA <=> CoA + Malonyl-acyl-carrierprotein- in the cytosol. malonyl-ACP:[acyl-carrier-protein] transferase (EC 2.3.1.39, 2.3.1.85, 2.3.1.86), encoded by smc00571.
- H+ + Malonyl-acyl-carrierprotein- + Butyryl-ACP => CO2 + ACP + 3-Oxohexanoyl-[acp] in the cytosol. butyryl-[acyl-carrier protein]:malonyl-[acyl-carrier-protein] (EC 2.3.1.179, 2.3.1.180, 2.3.1.41), encoded by (smc01785 and (smc00574 or smc04273 or smc04275)) or smc00327.
- NADP + D-3-Hydroxyhexanoyl-[acp] <=> H+ + NADPH + 3-Oxohexanoyl-[acp] in the cytosol. (3R)-3-Hydroxyhexanoyl-[acyl-carrier-protein]:NADP+ oxidoreductase (EC 1.1.1.100, 2.3.1.85, 2.3.1.86), encoded by smc00572.
- H+ + Malonyl-acyl-carrierprotein- + Decanoyl-ACP => CO2 + ACP + 3-oxododecanoyl-acp in the cytosol. Decanoyl-[acyl-carrier protein]:malonyl-[acyl-carrier-protein] (EC 2.3.1.179, 2.3.1.180, 2.3.1.41), encoded by (smc01785 and (smc00574 or smc04273 or smc04275)) or smc00327.
- NADP + D-3-Hydroxydodecanoyl-[acp] <=> H+ + NADPH + 3-oxododecanoyl-acp in the cytosol. (3R)-3-Hydroxydodecanoyl-[acyl-carrier-protein]:NADP+ oxidoreductase (EC 1.1.1.100, 2.3.1.85, 2.3.1.86), encoded by smc00572.
- H+ + Malonyl-acyl-carrierprotein- + Myristoyl-ACP => CO2 + ACP + 3-oxohexadecanoyl-acp in the cytosol. Tetradecanoyl-[acyl-carrier protein]:malonyl-[acyl-carrier-protein] (EC 2.3.1.179, 2.3.1.180, 2.3.1.41), encoded by (smc01785 and (smc00574 or smc04273 or smc04275)) or smc00327.
- NADP + R-3-hydroxypalmitoyl-acyl-carrierprotein- <=> H+ + NADPH + 3-oxohexadecanoyl-acp in the cytosol. (3R)-3-Hydroxypalmitoyl-[acyl-carrier-protein]:NADP+ oxidoreductase (EC 1.1.1.100, 2.3.1.85, 2.3.1.86), encoded by smc00572.
- H+ + Malonyl-acyl-carrierprotein- + Octanoyl-ACP => CO2 + ACP + 3-oxodecanoyl-acp in the cytosol. Octanoyl-[acyl-carrier protein]:malonyl-[acyl-carrier-protein] (EC 2.3.1.179, 2.3.1.180, 2.3.1.41), encoded by (smc01785 and (smc00574 or smc04273 or smc04275)) or smc00327.
- NADP + (R)-3-Hydroxydecanoyl-[acyl-carrier protein] <=> H+ + NADPH + 3-oxodecanoyl-acp in the cytosol. (3R)-3-Hydroxydecanoyl-[acyl-carrier-protein]:NADP+ oxidoreductase (EC 1.1.1.100, 2.3.1.85, 2.3.1.86), encoded by smc00572.
- HMA <=> H2O + (2E)-Tetradecenoyl-[acp] in the cytosol. (3R)-3-Hydroxypalmitoyl-[acyl-carrier-protein] hydro-lyase (EC 2.3.1.85, 2.3.1.86, 4.2.1.59), encoded by smc02092 or smc00328.
- H+ + NADH + (2E)-Tetradecenoyl-[acp] => NAD + Myristoyl-ACP in the cytosol. Tetradecanoyl-[acyl-carrier protein]:malonyl-CoA (EC 1.3.1.9, 2.3.1.86), encoded by smc00005 or smc00326.
- (R)-3-Hydroxyoctanoyl-[acyl-carrier protein] <=> H2O + (2E)-Octenoyl-[acp] in the cytosol. (3R)-3-Hydroxybutanoyl-[acyl-carrier-protein] hydro-lyase (EC 2.3.1.85, 2.3.1.86, 4.2.1.58), encoded by smc00328 or smc02092.
- H+ + NADH + (2E)-Octenoyl-[acp] => NAD + Octanoyl-ACP in the cytosol. Octanoyl-[acyl-carrier protein]:malonyl-CoA (EC 1.3.1.9, 2.3.1.86), encoded by smc00005 or smc00326.
- (R)-3-Hydroxybutanoyl-[acyl-carrier protein] <=> H2O + But-2-enoyl-[acyl-carrier protein] in the cytosol. (3R)-3-Hydroxybutanoyl-[acyl-carrier-protein] hydro-lyase (EC 4.2.1.58), encoded by smc02092 or smc00328.
- H+ + NADH + But-2-enoyl-[acyl-carrier protein] => NAD + Butyryl-ACP in the cytosol. Butyryl-[acyl-carrier protein]:malonyl-CoA (EC 1.3.1.9, 2.3.1.86), encoded by smc00005 or smc00326.
- (R)-3-Hydroxydecanoyl-[acyl-carrier protein] <=> H2O + (2E)-Decenoyl-[acp] in the cytosol. (3R)-3-Hydroxybutanoyl-[acyl-carrier-protein] hydro-lyase (EC 2.3.1.85, 2.3.1.86, 4.2.1.58), encoded by smc00328 or smc02092.
- H+ + NADH + (2E)-Decenoyl-[acp] => NAD + Decanoyl-ACP in the cytosol. Decanoyl-[acyl-carrier protein]:malonyl-CoA (EC 1.3.1.9, 2.3.1.86), encoded by smc00005 or smc00326.
- H+ + ATP + CoA + Palmitate => PPi + AMP + Palmitoyl-CoA in the cytosol. Palmitate:CoA ligase (AMP-forming) (EC 6.2.1.3), encoded by smc00965.
- R-3-hydroxypalmitoyl-acyl-carrierprotein- <=> H2O + (2E)-Hexadecenoyl-[acp] in the cytosol. (3R)-3-Hydroxypalmitoyl-[acyl-carrier-protein] hydro-lyase (EC 2.3.1.85, 2.3.1.86, 4.2.1.61), encoded by smc00328 or smc02092.
- H+ + NADH + (2E)-Hexadecenoyl-[acp] => NAD + hexadecanoyl-acp in the cytosol. Hexadecanoyl-[acyl-carrier protein]:malonyl-CoA (EC 1.3.1.9, 2.3.1.86), encoded by smc00005 or smc00326.
- D-3-Hydroxydodecanoyl-[acp] <=> H2O + (2E)-Dodecenoyl-[acp] in the cytosol. (3R)-3-Hydroxybutanoyl-[acyl-carrier-protein] hydro-lyase (EC 2.3.1.85, 2.3.1.86, 4.2.1.58), encoded by smc02092 or smc00328.
- H+ + NADH + (2E)-Dodecenoyl-[acp] => NAD + Dodecanoyl-ACP in the cytosol. Dodecanoyl-[acyl-carrier protein]:malonyl-CoA (EC 1.3.1.9, 2.3.1.86), encoded by smc00005 or smc00326.

Genes: smc02092, smc00328, smc00005, smc00326, smc00572, smc01785, smc00574, smc04273, smc04275, smc00327, smc00965, smc00571